Organism: Rattus norvegicus
Category: Metabolic

Steps:
1. NADH + Dihydroxyacetone phosphate + Hydrogen Ion => NAD + Glycerol 3-phosphate; enzyme: Glycerol-3-phosphate dehydrogenase [NAD(+)], cytoplasmic (Gpd1l)
2. Oleoyl-CoA + Glycerol 3-phosphate => Coenzyme A + LPA(18:1(9Z)/0:0); enzyme: Glycerol-3-phosphate acyltransferase 2, mitochondrial (Gpat2)
3. Transport: LPA(18:1(9Z)/0:0) [Mitochondrial Outer Membrane] => LPA(18:1(9Z)/0:0) [Endoplasmic Reticulum Membrane]
4. Linoleoyl-CoA + LPA(18:1(9Z)/0:0) => Coenzyme A + PA(18:1(9Z)/18:2(9Z,12Z)); enzyme: 1-acylglycerol-3-phosphate O-acyltransferase 1
5. Water + PA(18:1(9Z)/18:2(9Z,12Z)) => DG(18:1(9Z)/18:2(9Z,12Z)/0:0) + Phosphate; enzyme: Lipin 2
6. DG(18:1(9Z)/18:2(9Z,12Z)/0:0) + Adrenoyl-CoA => Coenzyme A + TG(18:1(9Z)/18:2(9Z,12Z)/22:4(7Z,10Z,13Z,16Z)); enzyme: Diacylglycerol O-acyltransferase (Dgat1)

Linked pathways:
Glycolysis via Dihydroxyacetone phosphate

Proteins:
Glycerol-3-phosphate dehydrogenase [NAD(+)] (Gpd1l, D3ZAP9); Glycerol-3-phosphate acyltransferase 2, mitochondrial (Gpat2, D3ZI76); 1-acylglycerol-3-phosphate O-acyltransferase 1; Lipin 2; Diacylglycerol O-acyltransferase 1 (Dgat1, Q9ERM3)

Metabolites:
Adrenoyl-CoA; Coenzyme A; DG(18:1(9Z)/18:2(9Z,12Z)/0:0); Dihydroxyacetone phosphate; Glycerol 3-phosphate; Hydrogen Ion; LPA(18:1(9Z)/0:0); Linoleoyl-CoA; NAD; NADH; Oleoyl-CoA; PA(18:1(9Z)/18:2(9Z,12Z)); Phosphate; TG(18:1(9Z)/18:2(9Z,12Z)/22:4(7Z,10Z,13Z,16Z)); Water

Description:
A triglyceride (TG, triacylglycerol, TAG, or triacylglyceride) is an ester derived from glycerol and three fatty acids. Triglycerides are the main constituents of body fat in humans and other animals, as well as vegetable fat. They are also present in the blood to enable the bidirectional transference of adipose fat and blood glucose from the liver, and are a major component of human skin oils (Wikipedia). De novo biosynthesis of triglycerides is also known as the phosphatidic acid pathway, and it is mainly associated with the liver and adipose tissue. All membrane-localized enzymes are coloured dark green in the image. First, dihydroxyacetone phosphate (or glycerone phosphate) from glycolysis is used by the cytosolic enzyme glycerol-3-phosphate dehydrogenase [NAD(+)] to synthesize sn-glycerol 3-phosphate. Second, the mitochondrial outer membrane enzyme glycerol-3-phosphate acyltransferase esterifies an acyl-group to the sn-1 position of sn-glycerol 3-phosphate to form 1-acyl-sn-glycerol 3-phosphate (lysophosphatidic acid or LPA). The next three steps are localized to the endoplasmic reticulum membrane. The enzyme 1-acyl-sn-glycerol-3-phosphate acyltransferase converts LPA into phosphatidic acid (1,2-diacyl-sn-glycerol 3-phosphate) by esterifying an acyl-group to the sn-2 position of the glycerol backbone. Next, magnesium-dependent phosphatidate phosphatase catalyzes the conversion of phosphatidic acid into diacylglycerol. Last, the enzyme diacylglycerol O-acyltransferase synthesizes triacylglycerol from diacylglycerol and a fatty acyl-CoA.

Pathway: De Novo Triacylglycerol Biosynthesis TG(18:1(9Z)/18:2(9Z,12Z)/22:4(7Z,10Z,13Z,16Z)) (SMP0090435, PW091455)